Eramosum.tcds.top3.gramPosN.cim8.manual (NoraBeier/cAAMsGEMs_of_SIHUMIx): Fructose and mannose metabolism
Organism: an organism or community that the file does not name
7 reactions and 4 genes.
The model file names no subsystems; reactions are grouped by the subsystem or pathway that their identifiers have in BiGG, VMH, KEGG or MetaCyc, so a group may be only a fragment of its pathway.

- ATP + D-Galactose → ADP + D-Galactose 6-phosphate + H+ in the cytosol. A6PAG, encoded by lcl_CP036346_1_prot_QMW74282_1_1195.
- ATP + Beta D-Galactose → ADP + D-Galactose 6-phosphate + H+ in the cytosol. A6PAG2, encoded by lcl_CP036346_1_prot_QMW74282_1_1195.
- CTP + D-Fructose 6-phosphate → CDP + D-Fructose 1,6-bisphosphate + H+ in the cytosol. CD6P, encoded by lcl_CP036346_1_prot_QMW74178_1_1085.
- D-Fructose 1-phosphate ⇌ Dihydroxyacetone phosphate + D-Glyceraldehyde in the cytosol. D Fructose 1 phosphate D glyceraldehyde 3 phosphate lyase (EC 4.1.2.13), encoded by lcl_CP036346_1_prot_QMW73988_1_885. Rhea 30851, 30852; KEGG R02568; MetaNetX MNXR99460.
- D-Fructose 6-phosphate + ITP → D-Fructose 1,6-bisphosphate + H+ + IDP in the cytosol. ID6P, encoded by lcl_CP036346_1_prot_QMW74178_1_1085.
- NAD+ + D-Sorbitol → D-Fructose + H+ + NADH in the cytosol. D sorbitol dehydrogenase  D fructose producing (EC 1.1.1.14, 1.1.1.15), encoded by lcl_CP036346_1_prot_QMW73753_1_634. Rhea 33031, 33032; KEGG R00875; MetaNetX MNXR104283.
- D-Fructose 6-phosphate + UTP → D-Fructose 1,6-bisphosphate + H+ + UDP in the cytosol. UTP:D-fructose-6-phosphate 1-phosphotransferase EC:2.7.1.11, encoded by lcl_CP036346_1_prot_QMW74178_1_1085. MetaNetX MNXR105312.

Genes: lcl_CP036346_1_prot_QMW74282_1_1195, lcl_CP036346_1_prot_QMW74178_1_1085, lcl_CP036346_1_prot_QMW73988_1_885, lcl_CP036346_1_prot_QMW73753_1_634